Quorum sensing - Wolbachia endosymbiont of Liriomyza huidobrensis wLhui
KEGG pathway wenl02024
Organism: Wolbachia endosymbiont of Liriomyza huidobrensis wLhui (Prokaryotes > Bacteria > Alphaproteobacteria > Rickettsiales)
Projected from a reference pathway through KEGG orthologs, so not all of it need apply to this organism.
Only part of this genome's gene assignments is listed here.
Class: Cellular Processes > Cellular community - prokaryotes

Quorum sensing (QS) is a regulatory system that allows bacteria to share information about cell density and adjust gene expression accordingly. All QS bacteria produce and release chemical signal molecules called autoinducers (AIs) that increase in concentration as a function of cell density. The most commonly studied AIs belong to one of the following three categories: acylated homoserine lactones, also referred to as AI-1, used by Gram-negative bacteria; peptide signals, used by Gram-positive bacteria; and AI-2, used by both Gram-negative and Gram-positive bacteria. QS can be divided into at least 4 steps: production of AIs by the bacterial cell; release of AIs, either actively or passively, into the surrounding environment; recognition of AIs by specific receptors; and leading to changes in gene regulation once they exceed a threshold concentration. The processes controlled by QS include virulence, competence, conjugation, antibiotic production, motility, sporulation, and biofilm formation.

## Genes
secG (ACFDSB_01120): preprotein translocase subunit SecG [K03075]
